A KEGG organism pathway
Organism: Stenotrophomonas maltophilia JV3 (Prokaryotes > Bacteria > other Gammaproteobacteria > Stenotrophomonas)
Projected from a reference pathway through KEGG orthologs, so not all of it need apply to this organism.

Reactions
UDP-glucose <=> UDP-glucuronate. UDP-glucose + H2O + 2 NAD+ <=> UDP-glucuronate + 2 NADH + 2 H+ (R00286, EC 1.1.1.22). Catalysed by UDPglucose 6-dehydrogenase: BurJV3_2631.
D-Glucose 1-phosphate => UDP-glucose. UTP + D-Glucose 1-phosphate <=> Diphosphate + UDP-glucose (R00289, EC 2.7.7.9). Catalysed by UTP--glucose-1-phosphate uridylyltransferase: BurJV3_1698.
D-Ribulose 5-phosphate <=> D-Xylulose 5-phosphate (R01529, EC 5.1.3.1). Catalysed by ribulose-phosphate 3-epimerase: BurJV3_3758.

The pathway described above: Pentose and glucuronate interconversions - Stenotrophomonas maltophilia JV3
KEGG pathway buj00040
Class: Metabolism > Carbohydrate metabolism
